Androgen metabolism in an organism or community that the file does not name
Subsystem of cleanWorkspace (franciscozorrilla/Chalmers-iGEM2018), a genome-scale metabolic model of an organism or community that the file does not name. It holds 14 reactions.

- H+ + NADPH + oxygen + pregnenolone => 17alpha-hydroxypregnenolone + H2O + NADP+ in the system. Steroid 17Alpha-Monooxygenase (EC 1.14.99.9), no gene assigned.
- 17alpha-hydroxypregnenolone + PAPS => 17alpha-hydroxypregnenolone sulfate + PAP in the system. Alcohol Sulfotransferase (EC 2.8.2.2), no gene assigned.
- 17alpha-hydroxypregnenolone sulfate + H2O => 17alpha-hydroxypregnenolone + sulfate in the system. HMR_1963 (EC 3.1.6.2), no gene assigned.
- 17alpha-hydroxypregnenolone + NAD+ => H+ + NADH + pregn-5-ene-3,20-dione-17-ol in the system. 3Beta-Hydroxy-Delta5-Steroid Dehydrogenase (EC 1.1.1.145), no gene assigned.
- pregn-5-ene-3,20-dione-17-ol => 17alpha-hydroxyprogesterone in the system. Steroid Delta-Isomerase (EC 5.3.3.1), no gene assigned.
- 5-alpha-dihydrotestosterone + sulfate <=> 5alpha-dihydrotestosterone-sulfate + H2O in the system. HMR_2025 (EC 3.1.6.2), no gene assigned.
- PAPS + pregnenolone => PAP + pregnenolone sulfate in the system. HMR_1952 (EC 2.8.2.2), no gene assigned.
- dehydroepiandrosterone + NAD+ => 5-androstene-3,17-dione + H+ + NADH in the system. 3Beta-Hydroxy-Delta5-Steroid Dehydrogenase (EC 1.1.1.145), no gene assigned.
- 5-androstene-3,17-dione + H+ + NAD+ => 4-androstene-3,17-dione + NADH in the system. Steroid Delta-Isomerase (EC 5.3.3.1), no gene assigned.
- 4-androstene-3,17-dione + H+ + NADPH => NADP+ + testosterone in the system. HMR_1973 (EC 1.1.1.62, 1.1.1.64), no gene assigned.
- H+ + NADPH + testosterone => 5-alpha-dihydrotestosterone + NADP+ in the system. 3-Oxo-5Alpha-Steroid 4-Dehydrogenase (NADP+) (EC 1.3.1.22), no gene assigned.
- 4-androstene-3,17-dione + H+ + NADPH => 5alpha-androstane-3,17-dione + NADP+ in the system. Delta4-3-Oxosteroid 5Beta-Reductase (EC 1.3.1.3), no gene assigned.
- 5alpha-androstane-3,17-dione + H+ + NADH => androsterone + NAD+ in the system. 3 (Or 17)Alpha-Hydroxysteroid Dehydrogenase (EC 1.1.1.209, 1.1.1.213, 1.1.1.50), no gene assigned.
- 5alpha-androstane-3,17-dione + H+ + NADPH => androsterone + NADP+ in the system. 3 (Or 17)Alpha-Hydroxysteroid Dehydrogenase (EC 1.1.1.209, 1.1.1.213, 1.1.1.50), no gene assigned.